Alanine, aspartate and glutamate metabolism in Lacticaseibacillus paracasei subsp. paracasei
Subsystem of Lactobacillus paracasei subsp. paracasei CNCM I-4270 (Tjmoutinho/Lactobacillus), a genome-scale metabolic model of Lacticaseibacillus paracasei subsp. paracasei. It holds 12 reactions and 14 genes.
The model file names no subsystems; reactions are grouped by the subsystem or pathway that their identifiers have in BiGG, VMH, KEGG or MetaCyc, so a group may be only a fragment of its pathway.

1. Succinate-semialdehyde:NADP+ oxidoreductase, EC 1.2.1.16, 1.2.1.79
   H2O + NADP + 4-Oxobutanoate → NADPH + Succinate + 2 H+  (cytosol)
   Genes: 1256202_._3_._peg_._353

2. N-Acetyl-L-aspartate amidohydrolase, EC 3.5.1.15
   H2O + N-Acetyl-L-aspartate ⇌ Acetate + L-Aspartate  (cytosol)
   Genes: 1256202_._3_._peg_._1447

3. L-Aspartate:2-oxoglutarate aminotransferase, EC 2.6.1.1
   2-Oxoglutarate + L-Aspartate ⇌ L-Glutamate + Oxaloacetate  (cytosol)
   Genes: 1256202_._3_._peg_._1837 or 1256202_._3_._peg_._2604

4. L-Glutamate:NADP+ oxidoreductase (deaminating), EC 1.4.1.3, 1.4.1.4
   H2O + NADP + L-Glutamate ⇌ NADPH + NH3 + 2-Oxoglutarate + H+  (cytosol)
   Genes: 1256202_._3_._peg_._142

5. L-Glutamate:NADP+ oxidoreductase (transaminating), EC 1.4.1.13
   NADP + 2 L-Glutamate ⇌ NADPH + 2-Oxoglutarate + L-Glutamine + H+  (cytosol)
   Genes: 1256202_._3_._peg_._1780 and 1256202_._3_._peg_._1781

6. L-Citrulline:L-aspartate ligase (AMP-forming), EC 6.3.4.5
   ATP + L-Aspartate + Citrulline ⇌ PPi + AMP + 2 H+ + L-Argininosuccinate  (cytosol)
   Genes: 1256202_._3_._peg_._788 or 1256202_._3_._peg_._789

7. 2-(Nomega-L-arginino)succinate arginine-lyase (fumarate-forming), EC 4.3.2.1
   L-Argininosuccinate ⇌ L-Arginine + Fumarate  (cytosol)
   Genes: 1256202_._3_._peg_._790

8. L-Aspartate ammonia-lyase, EC 3.5.1.38, 4.3.1.1
   L-Aspartate ⇌ NH3 + Fumarate  (cytosol)
   Genes: 1256202_._3_._peg_._719

9. Succinate-semialdehyde:NAD+ oxidoreductase, EC 1.2.1.16, 1.2.1.24
   H2O + NAD + 4-Oxobutanoate → NADH + Succinate + 2 H+  (cytosol)
   Genes: 1256202_._3_._peg_._353

10. Carbon-dioxide:ammonia ligase (ADP-forming,carbamate-phosphorylating), EC 6.3.4.16, 6.3.4.16-
   H2O + 2 ATP + CO2 + NH3 ⇌ 2 ADP + Phosphate + 3 H+ + Carbamoylphosphate  (cytosol)
   Genes: 1256202_._3_._peg_._1796

11. L-Alanine:NAD+ oxidoreductase (deaminating), EC 1.4.1.1
   H2O + NAD + L-Alanine ⇌ NADH + NH3 + Pyruvate + H+  (cytosol)
   Genes: 1256202_._3_._peg_._879

12. L-Asparagine amidohydrolase, EC 3.5.1.1, 3.5.1.38
   H2O + L-Asparagine → NH3 + L-Aspartate  (cytosol)
   Genes: 1256202_._3_._peg_._1289

Genes: 1256202_._3_._peg_._353, 1256202_._3_._peg_._790, 1256202_._3_._peg_._1447, 1256202_._3_._peg_._1796, 1256202_._3_._peg_._142, 1256202_._3_._peg_._879, 1256202_._3_._peg_._1837, 1256202_._3_._peg_._2604, 1256202_._3_._peg_._788, 1256202_._3_._peg_._789, 1256202_._3_._peg_._1780, 1256202_._3_._peg_._1781, 1256202_._3_._peg_._1289, 1256202_._3_._peg_._719